# Carbon metabolism - Crinalium epipsammum
KEGG pathway cep01200
Organism: Crinalium epipsammum (Prokaryotes > Bacteria > Cyanobacteriota > Crinalium)
Derived from the reference map by orthology, which does not show that the pathway is active here.
Class: Pathway map

Reductive pentose phosphate cycle (Calvin cycle) (module M00165, complete in this genome)
1) CO2 + D-Ribulose 1,5-bisphosphate => 3-Phospho-D-glycerate. D-Ribulose 1,5-bisphosphate + CO2 + H2O <=> 2 3-Phospho-D-glycerate (R00024, EC 4.1.1.39). Catalysed by ribulose-bisphosphate carboxylase large chain: Cri9333_4173; ribulose-bisphosphate carboxylase small chain: Cri9333_4171.
2) 3-Phospho-D-glycerate <=> 3-Phospho-D-glyceroyl phosphate. ATP + 3-Phospho-D-glycerate <=> ADP + 3-Phospho-D-glyceroyl phosphate (R01512, EC 2.7.2.3). Catalysed by phosphoglycerate kinase: Cri9333_3901.
3) 3-Phospho-D-glyceroyl phosphate <=> D-Glyceraldehyde 3-phosphate. D-Glyceraldehyde 3-phosphate + Orthophosphate + NAD+ <=> 3-Phospho-D-glyceroyl phosphate + NADH + H+ (R01061, EC 1.2.1.59). Catalysed by glyceraldehyde-3-phosphate dehydrogenase (NAD(P)+) (phosphorylating): Cri9333_2336. Alternatively: D-Glyceraldehyde 3-phosphate + Orthophosphate + NADP+ <=> 3-Phospho-D-glyceroyl phosphate + NADPH + H+ (R01063, EC 1.2.1.59). Catalysed by glyceraldehyde-3-phosphate dehydrogenase (NAD(P)+) (phosphorylating): Cri9333_2336.
4) D-Glyceraldehyde 3-phosphate <=> Glycerone phosphate (R01015, EC 5.3.1.1). Catalysed by triosephosphate isomerase (TIM): Cri9333_4395.
5) D-Glyceraldehyde 3-phosphate + Glycerone phosphate <=> D-Fructose 1,6-bisphosphate. D-Fructose 1,6-bisphosphate <=> Glycerone phosphate + D-Glyceraldehyde 3-phosphate (R01068, EC 4.1.2.13). Catalysed by fructose-bisphosphate aldolase, class II: Cri9333_1042.
6) D-Fructose 1,6-bisphosphate => D-Fructose 6-phosphate. D-Fructose 1,6-bisphosphate + H2O <=> D-Fructose 6-phosphate + Orthophosphate (R00762, EC 3.1.3.11). Catalysed by fructose-1,6-bisphosphatase I: Cri9333_3611; fructose-1,6-bisphosphatase II / sedoheptulose-1,7-bisphosphatase: Cri9333_2109.
7) D-Fructose 6-phosphate + D-Glyceraldehyde 3-phosphate <=> D-Erythrose 4-phosphate + D-Xylulose 5-phosphate (R01067, EC 2.2.1.1). Catalysed by transketolase: Cri9333_1766.
8) D-Erythrose 4-phosphate + Glycerone phosphate => Sedoheptulose 1,7-bisphosphate. Sedoheptulose 1,7-bisphosphate <=> Glycerone phosphate + D-Erythrose 4-phosphate (R01829, EC 4.1.2.13). Catalysed by fructose-bisphosphate aldolase, class II: Cri9333_1042.
9) From the product of step 7: D-Erythrose 4-phosphate + D-Fructose 6-phosphate <=> Sedoheptulose 7-phosphate + D-Glyceraldehyde 3-phosphate. Sedoheptulose 7-phosphate + D-Glyceraldehyde 3-phosphate <=> D-Erythrose 4-phosphate + D-Fructose 6-phosphate (R08575, EC 2.2.1.2). Catalysed by transaldolase: Cri9333_3167, Cri9333_3610.
10) From the product of step 8: Sedoheptulose 1,7-bisphosphate => Sedoheptulose 7-phosphate. Sedoheptulose 1,7-bisphosphate + H2O <=> Sedoheptulose 7-phosphate + Orthophosphate (R01845, EC 3.1.3.11, 3.1.3.37). Catalysed by fructose-1,6-bisphosphatase II / sedoheptulose-1,7-bisphosphatase: Cri9333_2109.
11) Sedoheptulose 7-phosphate + D-Glyceraldehyde 3-phosphate <=> D-Ribose 5-phosphate + D-Xylulose 5-phosphate (R01641, EC 2.2.1.1). Catalysed by transketolase: Cri9333_1766.
12) D-Ribose 5-phosphate <=> D-Ribulose 5-phosphate (R01056, EC 5.3.1.6). Catalysed by ribose 5-phosphate isomerase A: Cri9333_3801.
13) From the product of step 11: D-Xylulose 5-phosphate <=> D-Ribulose 5-phosphate. D-Ribulose 5-phosphate <=> D-Xylulose 5-phosphate (R01529, EC 5.1.3.1). Catalysed by ribulose-phosphate 3-epimerase: Cri9333_4537.
14) D-Ribulose 5-phosphate => D-Ribulose 1,5-bisphosphate. ATP + D-Ribulose 5-phosphate <=> ADP + D-Ribulose 1,5-bisphosphate (R01523, EC 2.7.1.19). Catalysed by phosphoribulokinase: Cri9333_1652, Cri9333_2033.

Glycolysis (Embden-Meyerhof pathway), glucose => pyruvate (module M00001, complete in this genome)
1) alpha-D-Glucose => alpha-D-Glucose 6-phosphate. ATP + alpha-D-Glucose <=> ADP + alpha-D-Glucose 6-phosphate (R01786, EC 2.7.1.2). Catalysed by glucokinase: Cri9333_3715; glucokinase: Cri9333_3389. Alternatively: Polyphosphate + alpha-D-Glucose <=> Polyphosphate + alpha-D-Glucose 6-phosphate (R02189, EC 2.7.1.63). Catalysed by polyphosphate glucokinase: Cri9333_2695.
2) alpha-D-Glucose 6-phosphate <=> D-Fructose 6-phosphate (R13199, EC 5.3.1.9). Catalysed by glucose-6-phosphate isomerase: Cri9333_2119.
3) D-Fructose 6-phosphate => D-Fructose 1,6-bisphosphate. ATP + D-Fructose 6-phosphate <=> ADP + D-Fructose 1,6-bisphosphate (R00756, EC 2.7.1.11). Catalysed by ATP-dependent phosphofructokinase / diphosphate-dependent phosphofructokinase: Cri9333_3615.
4) D-Fructose 1,6-bisphosphate <=> Glycerone phosphate + D-Glyceraldehyde 3-phosphate. Reaction R01068 (Cri9333_1042), as in step 5 of module M00165.
5) Glycerone phosphate <=> D-Glyceraldehyde 3-phosphate. Reaction R01015 (Cri9333_4395), as in step 4 of module M00165.
6) D-Glyceraldehyde 3-phosphate <=> 3-Phospho-D-glyceroyl phosphate. Reaction R01061 (Cri9333_2336), as in step 3 of module M00165. Alternatively: Reaction R01063 (Cri9333_2336), as in step 3 of module M00165.
7) 3-Phospho-D-glyceroyl phosphate <=> 3-Phospho-D-glycerate. Reaction R01512 (Cri9333_3901), as in step 2 of module M00165.
8) 3-Phospho-D-glycerate <=> 2-Phospho-D-glycerate. 2-Phospho-D-glycerate <=> 3-Phospho-D-glycerate (R01518, EC 5.4.2.12). Catalysed by 2,3-bisphosphoglycerate-independent phosphoglycerate mutase: Cri9333_2285.
9) 2-Phospho-D-glycerate <=> Phosphoenolpyruvate. 2-Phospho-D-glycerate <=> Phosphoenolpyruvate + H2O (R00658, EC 4.2.1.11). Catalysed by enolase 1/2/3: Cri9333_2053.
10) Phosphoenolpyruvate => Pyruvate. ATP + Pyruvate <=> ADP + Phosphoenolpyruvate (R00200, EC 2.7.1.40). Catalysed by pyruvate kinase: Cri9333_1381.

Pentose phosphate pathway (Pentose phosphate cycle) (module M00004, complete in this genome)
1) beta-D-Glucose 6-phosphate => D-Glucono-1,5-lactone 6-phosphate. beta-D-Glucose 6-phosphate + NADP+ <=> D-Glucono-1,5-lactone 6-phosphate + NADPH + H+ (R02736, EC 1.1.1.363, 1.1.1.49). Catalysed by glucose-6-phosphate 1-dehydrogenase: Cri9333_3609. Alternatively: beta-D-Glucose 6-phosphate + NAD+ <=> D-Glucono-1,5-lactone 6-phosphate + NADH + H+ (R10907, EC 1.1.1.363). Catalysed by glucose-6-phosphate 1-dehydrogenase: Cri9333_3609.
2) D-Glucono-1,5-lactone 6-phosphate => 6-Phospho-D-gluconate. D-Glucono-1,5-lactone 6-phosphate + H2O <=> 6-Phospho-D-gluconate (R02035, EC 3.1.1.31). Catalysed by 6-phosphogluconolactonase: Cri9333_1977.
3) 6-Phospho-D-gluconate => D-Ribulose 5-phosphate. 6-Phospho-D-gluconate + NADP+ <=> D-Ribulose 5-phosphate + CO2 + NADPH + H+ (R01528, EC 1.1.1.44). Catalysed by 6-phosphogluconate dehydrogenase: Cri9333_2175. Alternatively: 6-Phospho-D-gluconate + NAD+ <=> D-Ribulose 5-phosphate + CO2 + NADH + H+ (R10221, EC 1.1.1.343). Catalysed by 6-phosphogluconate dehydrogenase: Cri9333_2175.
4) D-Ribulose 5-phosphate <=> D-Xylulose 5-phosphate. Reaction R01529 (Cri9333_4537), as in step 13 of module M00165.
5) From the product of step 3: D-Ribulose 5-phosphate <=> D-Ribose 5-phosphate. Reaction R01056 (Cri9333_3801), as in step 12 of module M00165.
6) D-Ribose 5-phosphate + D-Xylulose 5-phosphate <=> Sedoheptulose 7-phosphate + D-Glyceraldehyde 3-phosphate. Reaction R01641 (Cri9333_1766), as in step 11 of module M00165.
7) Sedoheptulose 7-phosphate + D-Glyceraldehyde 3-phosphate <=> D-Erythrose 4-phosphate + D-Fructose 6-phosphate. Reaction R08575 (Cri9333_3167, Cri9333_3610), as in step 9 of module M00165.
8) D-Erythrose 4-phosphate + D-Xylulose 5-phosphate <=> D-Fructose 6-phosphate + D-Glyceraldehyde 3-phosphate. Reaction R01067 (Cri9333_1766), as in step 7 of module M00165.
9) D-Fructose 6-phosphate <=> alpha-D-Glucose 6-phosphate. Reaction R13199 (Cri9333_2119), as in step 2 of module M00001.
10) alpha-D-Glucose 6-phosphate <=> beta-D-Glucose 6-phosphate (R02739, EC 5.3.1.9). Catalysed by glucose-6-phosphate isomerase: Cri9333_2119.

Glycine cleavage system (module M00621, complete in this genome)
1) Glycine + Lipoylprotein <=> [Protein]-S8-aminomethyldihydrolipoyllysine + CO2 (R03425, EC 1.4.4.2). Catalysed by glycine cleavage system P protein (glycine dehydrogenase): Cri9333_1971.
2) [Protein]-S8-aminomethyldihydrolipoyllysine + Tetrahydrofolate <=> Dihydrolipoylprotein + 5,10-Methylenetetrahydrofolate + Ammonia (R04125, EC 2.1.2.10). Catalysed by glycine cleavage system T protein (aminomethyltransferase): Cri9333_1973.
3) Dihydrolipoylprotein => Lipoylprotein. Dihydrolipoylprotein + NAD+ <=> Lipoylprotein + NADH + H+ (R03815, EC 1.8.1.4). Catalysed by dihydrolipoyl dehydrogenase: Cri9333_3573.
4) From the substrate of step 2: Glycine + Tetrahydrofolate => Ammonia + 5,10-Methylenetetrahydrofolate. Glycine + Tetrahydrofolate + NAD+ <=> 5,10-Methylenetetrahydrofolate + Ammonia + CO2 + NADH + H+ (R01221, EC 1.4.1.27). Catalysed by glycine cleavage system P protein (glycine dehydrogenase): Cri9333_1971; dihydrolipoyl dehydrogenase: Cri9333_3573; glycine cleavage system T protein (aminomethyltransferase): Cri9333_1973; glycine cleavage system H protein: Cri9333_1972.

Citrate cycle, first carbon oxidation, oxaloacetate => 2-oxoglutarate (module M00010, complete in this genome)
1) Oxaloacetate + Acetyl-CoA <=> Citrate. Citrate + CoA <=> Acetyl-CoA + H2O + Oxaloacetate (R00351, EC 2.3.3.1). Catalysed by citrate synthase: Cri9333_3518.
2) Citrate => Isocitrate. Citrate <=> cis-Aconitate + H2O (R01325, EC 4.2.1.3). Catalysed by aconitate hydratase 2 / 2-methylisocitrate dehydratase: Cri9333_4659. Then: Isocitrate <=> cis-Aconitate + H2O (R01900, EC 4.2.1.3). Catalysed by aconitate hydratase 2 / 2-methylisocitrate dehydratase: Cri9333_4659. Alternatively: Citrate <=> Isocitrate (R01324, EC 4.2.1.3). Catalysed by aconitate hydratase 2 / 2-methylisocitrate dehydratase: Cri9333_4659.
3) Isocitrate => 2-Oxoglutarate. Isocitrate + NADP+ <=> Oxalosuccinate + NADPH + H+ (R01899, EC 1.1.1.42). Catalysed by isocitrate dehydrogenase: Cri9333_3205. Then: Oxalosuccinate <=> 2-Oxoglutarate + CO2 (R00268, EC 1.1.1.42). Catalysed by isocitrate dehydrogenase: Cri9333_3205. Alternatively: Isocitrate + NADP+ <=> 2-Oxoglutarate + CO2 + NADPH + H+ (R00267, EC 1.1.1.42). Catalysed by isocitrate dehydrogenase: Cri9333_3205.

Cysteine biosynthesis, serine => cysteine (module M00021, complete in this genome)
1) L-Serine => O-Acetyl-L-serine. L-Serine + Acetyl-CoA <=> O-Acetyl-L-serine + CoA (R00586, EC 2.3.1.30). Catalysed by serine O-acetyltransferase: Cri9333_3621.
2) O-Acetyl-L-serine + Hydrogen sulfide => L-Cysteine. O-Acetyl-L-serine + Hydrogen sulfide <=> L-Cysteine + Acetate (R00897, EC 2.5.1.47). Catalysed by cysteine synthase: Cri9333_1780, Cri9333_4370.

Photorespiration (module M00532, partly present)
1) D-Ribulose 1,5-bisphosphate => 2-Phosphoglycolate + 3-Phospho-D-glycerate. D-Ribulose 1,5-bisphosphate + Oxygen <=> 3-Phospho-D-glycerate + 2-Phosphoglycolate (R03140, EC 4.1.1.39). Catalysed by ribulose-bisphosphate carboxylase large chain: Cri9333_4173; ribulose-bisphosphate carboxylase small chain: Cri9333_4171.
2) 2-Phosphoglycolate => Glycolate. Reaction R01334. No gene is listed for this step.
3) Glycolate + Oxygen => Glyoxylate + Hydrogen peroxide. Reaction R00475. No gene is listed for this step.
4) Hydrogen peroxide => Oxygen. Reaction R00009. No gene is listed for this step.
5) From the product of step 3: Glyoxylate + L-Glutamate => 2-Oxoglutarate + Glycine. Glycine + 2-Oxoglutarate <=> Glyoxylate + L-Glutamate (R00372, EC 2.6.1.44). Catalysed by alanine-glyoxylate transaminase / serine-glyoxylate transaminase / serine-pyruvate transaminase: Cri9333_4496.
* Alternative to step 5: Glyoxylate => Glycine. L-Alanine + Glyoxylate <=> Pyruvate + Glycine (R00369, EC 2.6.1.44). Catalysed by alanine-glyoxylate transaminase / serine-glyoxylate transaminase / serine-pyruvate transaminase: Cri9333_4496.
6) Glycine => L-Serine. 5,10-Methylenetetrahydrofolate + Glycine + H2O <=> Tetrahydrofolate + L-Serine (R00945, EC 2.1.2.1). Catalysed by glycine hydroxymethyltransferase: Cri9333_0135.
7) L-Serine + Glyoxylate <=> Hydroxypyruvate + Glycine (R00588, EC 2.6.1.45). Catalysed by alanine-glyoxylate transaminase / serine-glyoxylate transaminase / serine-pyruvate transaminase: Cri9333_4496.
8) Hydroxypyruvate => D-Glycerate. Reaction R01388 or R01392. No gene is listed for this step.
9) D-Glycerate => 3-Phospho-D-glycerate. ATP + D-Glycerate <=> ADP + 3-Phospho-D-glycerate (R01514, EC 2.7.1.31). Catalysed by D-glycerate 3-kinase: Cri9333_3155.
10) From the product of step 7: Glycine => Ammonia. Reaction R01221 (Cri9333_1971, Cri9333_3573, Cri9333_1973, Cri9333_1972), as in step 4 of module M00621.

Further reactions
* Acetyl-CoA => Malonyl-CoA. ATP + Acetyl-CoA + HCO3- <=> ADP + Orthophosphate + Malonyl-CoA (R00742, EC 6.4.1.2). Catalysed by acetyl-CoA carboxylase, biotin carboxylase subunit: Cri9333_2482; acetyl-CoA carboxylase carboxyl transferase subunit alpha: Cri9333_4414; acetyl-CoA carboxylase carboxyl transferase subunit beta: Cri9333_4281; acetyl-CoA carboxylase biotin carboxyl carrier protein: Cri9333_2340.
* Succinate <=> Fumarate. Quinone + Succinate <=> Hydroquinone + Fumarate (R02164, EC 1.3.5.1). Catalysed by succinate dehydrogenase iron-sulfur subunit: Cri9333_2473; succinate dehydrogenase cytochrome b subunit: Cri9333_1769.
* Acetoacetyl-CoA <=> Acetyl-CoA. 2 Acetyl-CoA <=> CoA + Acetoacetyl-CoA (R00238, EC 2.3.1.9). Catalysed by acetyl-CoA C-acetyltransferase: Cri9333_1485.
* Pyruvate => Phosphoenolpyruvate. ATP + Pyruvate + H2O <=> AMP + Phosphoenolpyruvate + Orthophosphate (R00199, EC 2.7.9.2). Catalysed by pyruvate, water dikinase: Cri9333_3749.
* Phosphoenolpyruvate => Oxaloacetate. Orthophosphate + Oxaloacetate <=> H2O + Phosphoenolpyruvate + CO2 (R00345, EC 4.1.1.31). Catalysed by phosphoenolpyruvate carboxylase: Cri9333_0948.
* Succinate <=> Succinyl-CoA. ATP + Succinate + CoA <=> ADP + Orthophosphate + Succinyl-CoA (R00405, EC 6.2.1.5). Catalysed by succinyl-CoA synthetase alpha subunit: Cri9333_1785; succinyl-CoA synthetase beta subunit: Cri9333_1786.
* Acetate => Acetyl-CoA. ATP + Acetate + CoA <=> AMP + Diphosphate + Acetyl-CoA (R00235, EC 6.2.1.1). Catalysed by acetyl-CoA synthetase: Cri9333_0095, Cri9333_1317.
* 10-Formyltetrahydrofolate => 5,10-Methenyltetrahydrofolate. 5,10-Methenyltetrahydrofolate + H2O <=> 10-Formyltetrahydrofolate + H+ (R01655, EC 3.5.4.9). Catalysed by methylenetetrahydrofolate dehydrogenase (NADP+) / methenyltetrahydrofolate cyclohydrolase: Cri9333_2064.
* 5,10-Methenyltetrahydrofolate => 5,10-Methylenetetrahydrofolate. 5,10-Methylenetetrahydrofolate + NADP+ <=> 5,10-Methenyltetrahydrofolate + NADPH (R01220, EC 1.5.1.5). Catalysed by methylenetetrahydrofolate dehydrogenase (NADP+) / methenyltetrahydrofolate cyclohydrolase: Cri9333_2064.
* 5,10-Methylenetetrahydrofolate => 5-Methyltetrahydrofolate. 5-Methyltetrahydrofolate + NAD+ <=> 5,10-Methylenetetrahydrofolate + NADH + H+ (R07168, EC 1.5.1.54). Catalysed by methylenetetrahydrofolate reductase (NADH): Cri9333_3189.
* 2-Dehydro-3-deoxy-6-phospho-D-gluconate <=> D-Glyceraldehyde 3-phosphate + Pyruvate (R05605, EC 4.1.2.14). Catalysed by 2-dehydro-3-deoxyphosphogluconate aldolase / (4S)-4-hydroxy-2-oxoglutarate aldolase: Cri9333_1452.
* 3-Phospho-D-glycerate => 3-Phosphonooxypyruvate. 3-Phospho-D-glycerate + NAD+ <=> 3-Phosphonooxypyruvate + NADH + H+ (R01513, EC 1.1.1.95). Catalysed by D-3-phosphoglycerate dehydrogenase / 2-oxoglutarate reductase: Cri9333_1821.
* D-Ribose 5-phosphate <=> 5-Phospho-alpha-D-ribose 1-diphosphate. ATP + D-Ribose 5-phosphate <=> AMP + 5-Phospho-alpha-D-ribose 1-diphosphate (R01049, EC 2.7.6.1). Catalysed by ribose-phosphate pyrophosphokinase: Cri9333_3821.
* (Z)-But-2-ene-1,2,3-tricarboxylate <=> (2S,3R)-3-Hydroxybutane-1,2,3-tricarboxylate. (2S,3R)-3-Hydroxybutane-1,2,3-tricarboxylate <=> (Z)-But-2-ene-1,2,3-tricarboxylate + H2O (R04425, EC 4.2.1.99). Catalysed by aconitate hydratase 2 / 2-methylisocitrate dehydratase: Cri9333_4659.
* Pyruvate => Acetyl-CoA. Pyruvate + CoA + NAD+ <=> Acetyl-CoA + CO2 + NADH + H+ (R00209, EC 1.2.1.104). Catalysed by pyruvate dehydrogenase E1 component subunit alpha: Cri9333_0013; pyruvate dehydrogenase E1 component subunit beta: Cri9333_1415; dihydrolipoyl dehydrogenase: Cri9333_3573; pyruvate dehydrogenase E2 component (dihydrolipoyllysine-residue acetyltransferase): Cri9333_4244.
* 2-Oxoglutarate => Succinyl-CoA. 2-Oxoglutarate + CoA + NAD+ <=> Succinyl-CoA + CO2 + NADH + H+ (R08549, EC 1.2.1.105). Catalysed by dihydrolipoyl dehydrogenase: Cri9333_3573.
* alpha-D-Glucose 6-phosphate <=> beta-D-Fructose 6-phosphate (R02740, EC 5.3.1.9). Catalysed by glucose-6-phosphate isomerase: Cri9333_2119.
* L-Serine => Ammonia + Pyruvate. L-Serine <=> Pyruvate + Ammonia (R00220, EC 4.3.1.19). Catalysed by threonine dehydratase: Cri9333_2653.
* D-Gluconic acid => 6-Phospho-D-gluconate. ATP + D-Gluconic acid <=> ADP + 6-Phospho-D-gluconate (R01737, EC 2.7.1.12). Catalysed by gluconokinase: Cri9333_0984.
* Formaldehyde => Formate. S-Formylglutathione + H2O <=> Formate + Glutathione (R00527, EC 3.1.2.12). Catalysed by S-formylglutathione hydrolase: Cri9333_2163.
* Formaldehyde => Formate. S-(Hydroxymethyl)glutathione + NAD+ <=> S-Formylglutathione + NADH + H+ (R06983, EC 1.1.1.284). Catalysed by S-(hydroxymethyl)glutathione dehydrogenase / alcohol dehydrogenase: Cri9333_1593.
* Links beta-D-Glucose and D-Glucono-1,5-lactone. beta-D-Glucose + NAD+ <=> D-Glucono-1,5-lactone + NADH + H+ (R01520, EC 1.1.1.47). Catalysed by glucose 1-dehydrogenase: Cri9333_4028.
* D-Glucono-1,5-lactone => D-Gluconic acid. D-Glucono-1,5-lactone + H2O <=> D-Gluconic acid (R01519, EC 3.1.1.17). Catalysed by gluconolactonase: Cri9333_4873.
* Links beta-D-Glucose and D-Glucono-1,5-lactone. beta-D-Glucose + NADP+ <=> D-Glucono-1,5-lactone + NADPH + H+ (R01521, EC 1.1.1.47). Catalysed by glucose 1-dehydrogenase: Cri9333_4028.

Modules complete in this genome
* Cysteine biosynthesis, serine => cysteine (M00021)
* Citrate cycle, first carbon oxidation, oxaloacetate => 2-oxoglutarate (M00010)
* Glycolysis, core module involving three-carbon compounds (M00002)
* Pentose phosphate pathway (Pentose phosphate cycle) (M00004)
* PRPP biosynthesis, ribose-5P => PRPP (M00005)
* Pentose phosphate pathway, oxidative phase, glucose-6P => ribulose-5P (M00006)
* Glycolysis (Embden-Meyerhof pathway), glucose => pyruvate (M00001)
* Pentose phosphate pathway, non-oxidative phase, fructose-6P => ribose-5P (M00007)
* Glycine cleavage system (M00621)
* Pyruvate oxidation, pyruvate => acetyl-CoA (M00307)
* Reductive pentose phosphate cycle (Calvin cycle) (M00165)
